One subsystem of Path2Models BMID000000141500, a genome-scale metabolic model of Enterobacter cloacae (strain SCF1): 5 reactions and 4 genes.
The model assigns no subsystems; reactions are grouped by the KEGG pathway of their KEGG reaction, so a group may be only a fragment of its pathway. Arrows are two-way because the pipeline did not curate directions.

1. trans-3-Chloro-2-propene-1-ol:NAD+ oxidoreductase, EC 1.1.1.1
   H(+) + NADH(2-) + trans-3-Chloroallyl aldehyde <=> 3-chloroprop-2-en-1-ol + NAD(+)  (intracellular)
   Genes: Entcl_2072 or Entcl_2245
   KEGG R05233

2. cis-3-chloro-2-propene-1-ol:NAD+ oxidoreductase, EC 1.1.1.1
   H(+) + NADH(2-) + cis-3-Chloroallyl aldehyde <=> cis-3-chloroprop-2-en-1-ol + NAD(+)  (intracellular)
   Genes: Entcl_2072 or Entcl_2245
   KEGG R05234

3. Chloroacetaldehyde:NAD+ oxidoreductase, EC 1.2.1.-, 1.2.1.3
   2 H(+) + NADH(2-) + chloroacetate <=> chloroacetaldehyde + H2O + NAD(+)  (intracellular)
   Genes: Entcl_0755 or Entcl_2778
   KEGG R05286

4. R05237, EC 1.2.1.3
   H2O + trans-3-Chloroallyl aldehyde <=> 2 H(+) + 3-chloroacrylate  (intracellular)
   Genes: Entcl_0755 or Entcl_2778
   KEGG R05237

5. R05238, EC 1.2.1.3
   H2O + cis-3-Chloroallyl aldehyde <=> 2 H(+) + cis-3-Chloroacrylic acid  (intracellular)
   Genes: Entcl_0755 or Entcl_2778
   KEGG R05238

Subsystem: Chloroalkane and chloroalkene degradation